Exchange and demand reactions in [Clostridium] sp. CAG:510 (metagenomic species pangenome msp_0273)
Subsystem of Gut microbiome atlas model msp_0273, a genome-scale metabolic model of [Clostridium] sp. CAG:510 (metagenomic species pangenome msp_0273). It holds 142 reactions.

Boundary reactions, boundary, both ways: Cl-; Cu2+; Mg; Ca2+; H2O; H2; Fe2+; fe3; L-Alanine; L-Arginine; L-Asparagine; L-Aspartate; L-Cysteine; L-Glutamate; L-Glutamine; L-Histidine; L-Isoleucine; L-Leucine; L-Lysine; L-Methionine; L-Phenylalanine; L-Threonine; L-Tryptophan; L-Tyrosine; L-Valine; Glycine; L-Proline; Mn2+; Co2+; Folate; H+; Zn2+; L-Serine.

Boundary reactions, boundary, closed by default: Sulfate; NH3; Nitrite; O2; H2S; Amylotriose; BIOT; Cytidine; Cytosine; D-Alanine; Deoxyguanosine; Deoxyinosine; Deoxyuridine; D-Serine; Glycerol; GSH; Guanine; Homocysteine; L-Inositol; Ornithine; PPi; XAN; 5'-Deoxyadenosine; Calomide; Cbl; Citrate; Cys-Gly; Dulcose; Glycolaldehyde; Maltohexaose; Methanol; N-Acetyl-D-glucosamine; PM; Putrescine; Salicin; Sorbitol; Spermidine; Taurine; Thiamin; TRHL; Ursin; Oxidized glutathione; Adenine; Nicotinamide; 4-Hydroxybenzoate; D-Glutamate; N-Acetyl-D-mannosamine; Siroheme; Menaquinone 7; 2-Demethylmenaquinone 8; Menaquinone 8; Ubiquinone-8; ABEE; Neu5Ac; Nicotinamide ribonucleotide; 1,2-Diacyl-sn-glycerol dioctadecanoyl; L-Fucose; Arabinan; Linolenate; Amylose; Linoleate; Melitose; H2O2; NO; Sulfite.

Boundary reactions, boundary, leaves the system: Biomass; Butyrate; D-Lactate; Ethanol; Formate; L-Lactate; Propionate; CO2; Acetate; Succinate; Acetaldehyde; Choline; Acetoacetate; Formaldehyde; Fumarate; Arachidonate; Isovaleric acid.

Boundary reactions, boundary, enters the system: Phosphate; D-Glucose; Adenosine; AMP; Deoxyadenosine; Deoxycytidine; D-Ribose; Heme; HYXN; Inosine; LACT; L-Arabinose; Maltose; Niacin; Pyridoxal; Riboflavin; Sucrose; Thymidine; Thyminose; Uracil; Uridine; PAN; D-Fructose; D-Mannose; beta D-Galactose; Starch; Melibiose.